28449.59 (emmamglass/PATHGENN): Fructose and mannose metabolism
Organism: Neisseria subflava
10 reactions and 11 genes.
The model file names no subsystems; reactions are grouped by the subsystem or pathway that their identifiers have in BiGG, VMH, KEGG or MetaCyc, so a group may be only a fragment of its pathway.
The model names genes by KEGG entries, such as dat:HRM2_08670. These are probably homologs, not this organism's own genes.

1. Protein-N(pai)-phosphohistidine:sugar N(pai)-phosphotransferase (rxn06224_c), EC 2.7.1.69
   D-Mannitol + Protein N-pros-phosphohistidine ⇌ Protein histidine + 1-O-phosphonato-D-mannitol  (cytosol)
   Genes: dat:HRM2_08670

2. Protein-N(pai)-phosphohistidine:sugar N(pai)-phosphotransferase (rxn06348_c), EC 2.7.1.69
   D-Fructose + Protein N-pros-phosphohistidine ⇌ D-fructose-1-phosphate + Protein histidine  (cytosol)
   Genes: tto:Thethe_01704

3. D-Fructose 1-phosphate D-glyceraldehyde-3-phosphate-lyase (rxn38459_c), EC 4.1.2.13
   D-fructose-1-phosphate ⇌ Glycerone-phosphate + D-Glyceraldehyde  (cytosol)
   Genes: nsf:FAH66_06990

4. Protein-N(pai)-phosphohistidine:sugar N(pai)-phosphotransferase (rxn15351_c), EC 2.7.1.69
   beta-D-Mannose + Protein N-pros-phosphohistidine ⇌ D-mannose-6-phosphate + Protein histidine  (cytosol)
   Genes: nsf:FAH66_09890

5. D-mannose-6-phosphate aldose-ketose-isomerase (rxn32684_c), EC 5.3.1.8
   D-mannose-6-phosphate ⇌ 6-O-phosphonato-beta-D-fructofuranose  (cytosol)
   Genes: pvn:A7sIIA15_03235

6. ATP:D-fructose 6-phosphotransferase (rxn32658_c), EC 2.7.1.1, 2.7.1.4
   ATP + D-Fructose ⇌ ADP + H+ + 6-O-phosphonato-beta-D-fructofuranose  (cytosol)
   Genes: nsf:FAH66_01400

7. D-Mannose 6-phosphate 1,6-phosphomutase (rxn32754_c), EC 5.4.2.8
   D-Mannose1-phosphate ⇌ D-mannose-6-phosphate  (cytosol)
   Genes: nfv:FAH67_04980

8. D-Allose-6-Phosphate Aldose-Ketose-Isomerase (rxn08113_c), EC 5.3.1.-
   D-Allose 6-phosphate ⇌ Allulose 6-phosphate  (cytosol)
   Genes: nfv:FAH67_02845 or hor:Hore_17930

9. Mannose-1-Phosphate Guanylyltransferase (rxn33633_c), EC 2.7.7.13
   GTP + D-Mannose1-phosphate → PPi + GDP-mannose  (cytosol)
   Genes: nio:NITINOP_3384

10. beta-D-Fructan fructohydrolase (rxn15088_c), EC 3.2.1.80
   Levan + H2O ⇌ D-Fructose  (cytosol)
   Genes: marf:CJ739_2575

Genes: pvn:A7sIIA15_03235, dat:HRM2_08670, tto:Thethe_01704, nsf:FAH66_01400, nfv:FAH67_02845, hor:Hore_17930, nsf:FAH66_09890, nfv:FAH67_04980, nio:NITINOP_3384, marf:CJ739_2575, nsf:FAH66_06990